Lysine biosynthesis in an organism or community that the file does not name
Subsystem of LF_bin_7_pep (JianfengLiu1/Biohydrogen_GEMs_iMeta), a genome-scale metabolic model of an organism or community that the file does not name. It holds 4 reactions.
The model file names no subsystems; reactions are grouped by the subsystem or pathway that their identifiers have in BiGG, VMH, KEGG or MetaCyc, so a group may be only a fragment of its pathway.

1. Dihydrodipicolinate reductase (NADH) reversible (DHDPRx_r), EC 1.3.1.26
   2,3-Dihydrodipicolinate + H+ + NADH -> 2,3,4,5-Tetrahydrodipicolinate + NAD+  (cytosol)

2. L-2,3,4,5-tetrahydrodipicolinate N2-acetyltransferase (THPAT), EC 2.3.1.-, 2.3.1.89
   Acetyl-CoA + H2O + 2,3,4,5-Tetrahydrodipicolinate <-> CoA + N-Acetyl-L-2-amino-6-oxopimelate  (cytosol)

3. E N-acetyl-L,L-diaminopimelate aminotransferase (ADAPAT), EC 2.6.1.-
   N-Acetyl-L-2-amino-6-oxopimelate + L-Glutamate <-> N6-Acetyl-LL-2,6-diaminoheptanedioate + 2-Oxoglutarate  (cytosol)

4. N-acetyl-L,L-diaminopimelate deacetylase (DAPDA), EC 3.5.1.47
   H2O + N6-Acetyl-LL-2,6-diaminoheptanedioate -> LL-2,6-Diaminoheptanedioate + Acetate  (cytosol)